Glycine and Serine Metabolism in Alistipes senegalensis JC50
Subsystem of EMBL GEMs Alistipes senegalensis JC50, a genome-scale metabolic model of Alistipes senegalensis JC50. It holds 9 reactions and 8 genes.
The model file names no subsystems; reactions are grouped by the subsystem or pathway that their identifiers have in BiGG, VMH, KEGG or MetaCyc, so a group may be only a fragment of its pathway.

1. D-serine dehydrogenase (DSERDHr)
   NADP+ + D-Serine ⇌ 2-Aminomalonate semialdehyde + H+ + NADPH  (cytosol)
   Genes: WP_019152165.1

2. L-serine dehydrogenase (LSERDHr), EC 1.1.1.276
   NADP+ + L-Serine ⇌ 2-Aminomalonate semialdehyde + H+ + NADPH  (cytosol)
   Genes: WP_019152165.1

3. Glycerate kinase (GLYCK2), EC 2.7.1.31
   ATP + (R)-Glycerate → D-Glycerate 2-phosphate + ADP + H+  (cytosol)

4. Phosphoglycerate dehydrogenase (PGCD), EC 1.1.1.95
   3-Phospho-D-glycerate + NAD+ → 3-Phosphohydroxypyruvate + H+ + NADH  (cytosol)
   Genes: WP_019150148.1

5. Phosphoserine transaminase (PSERT), EC 2.6.1.52
   3-Phosphohydroxypyruvate + L-Glutamate → 2-Oxoglutarate + O-Phospho-L-serine  (cytosol)
   Genes: WP_019150147.1

6. Phosphoserine phosphatase (L-serine) (PSP_L), EC 3.1.3.3
   H2O + O-Phospho-L-serine → Phosphate + L-Serine  (cytosol)
   Genes: serB

7. Glycine hydroxymethyltransferase, reversible (GHMT2r), EC 2.1.2.1
   L-Serine + 5,6,7,8-Tetrahydrofolate ⇌ Glycine + H2O + 5,10-Methylenetetrahydrofolate  (cytosol)
   Genes: glyA

8. Glycine C-acetyltransferase (GLYAT), EC 2.3.1.37
   Acetyl-CoA + Glycine ⇌ L-2-Amino-3-oxobutanoate + CoA  (cytosol)
   Genes: EXC72_RS09310 or kbl

9. L-serine deaminase (SERD_L), EC 4.3.1.19
   L-Serine → Ammonium + Pyruvate  (cytosol)
   Genes: WP_019149417.1

Genes: WP_019152165.1, glyA, EXC72_RS09310, kbl, WP_019150148.1, WP_019150147.1, serB, WP_019149417.1